Transport in Aureimonas ureilytica DSM 18598 NBRC 106430
Subsystem of EMBL GEMs Aureimonas ureilytica DSM 18598 NBRC 106430, a genome-scale metabolic model of Aureimonas ureilytica DSM 18598 NBRC 106430. It holds 85 reactions and 114 genes.
The model file names no subsystems; reactions are grouped by the subsystem or pathway that their identifiers have in BiGG, VMH, KEGG or MetaCyc, so a group may be only a fragment of its pathway.

- H+ [extracellular space] + 2-Phosphoglycolate [extracellular space] ⇌ 2-Phosphoglycolate [cytosol] + H+ [cytosol]. 2 Phosphoglycolate transport inout via proton symport, no gene assigned.
- 3'-AMP [extracellular space] + H+ [extracellular space] ⇌ H+ [cytosol] + 3'-AMP [cytosol]. 3  AMP transport inout via proton symport, no gene assigned.
- 3'-cmp [extracellular space] + H+ [extracellular space] ⇌ H+ [cytosol] + 3'-cmp [cytosol]. 3  CMP transport in via proton symport, no gene assigned.
- 3'-GMP [extracellular space] + H+ [extracellular space] ⇌ H+ [cytosol] + 3'-GMP [cytosol]. Guanosine 3  phsophate transport inout via proton symport, no gene assigned.
- 3'-UMP [extracellular space] + H+ [extracellular space] ⇌ H+ [cytosol] + 3'-UMP [cytosol]. 3  UMP transport in via proton symport, no gene assigned.
- L Arabinitol [extracellular space] ⇌ L Arabinitol [cytosol]. L arabinitol transport via passive diffusion, no gene assigned.
- ATP [cytosol] + H2O [cytosol] + L-Alanine [extracellular space] → ADP [cytosol] + L-Alanine [cytosol] + H+ [cytosol] + Phosphate [cytosol]. L-alanine transport via ABC system, encoded by WP_019997502.1 and WP_019998382.1 and WP_019998427.1 and WP_019998495.1 and WP_019998978.1.
- ATP [cytosol] + H2O [cytosol] + L-Arabinose [extracellular space] → ADP [cytosol] + L-Arabinose [cytosol] + H+ [cytosol] + Phosphate [cytosol]. L-arabinose transport via ABC system (EC 3.6.3.17), encoded by WP_026358696.1 or (WP_019996609.1 and WP_019997716.1 and WP_026358696.1) or (WP_019998152.1 and WP_019998153.1 and WP_019998154.1).
- L-Asparagine [extracellular space] + H+ [extracellular space] ⇌ L-Asparagine [cytosol] + H+ [cytosol]. L asparagine reversible transport via proton symport, encoded by WP_019997475.1.
- L-Aspartate [extracellular space] + H+ [extracellular space] ⇌ L-Aspartate [cytosol] + H+ [cytosol]. L aspartate reversible transport via proton symport, encoded by WP_019995893.1.
- Beta-Alanine [extracellular space] + H+ [extracellular space] → Beta-Alanine [cytosol] + H+ [cytosol]. Beta Alanine transport in via proton symport, encoded by WP_019995439.1.
- ATP [cytosol] + H2O [cytosol] + Butanesulfonate [extracellular space] → ADP [cytosol] + H+ [cytosol] + Phosphate [cytosol] + Butanesulfonate [cytosol]. Butanesulfonate transport via ABC system, no gene assigned.
- Cadmium [cytosol] + H+ [extracellular space] + Potassium [extracellular space] → H+ [cytosol] + Potassium [cytosol] + Cadmium [extracellular space]. Cadminum transport out via antiport, no gene assigned.
- ATP [cytosol] + H2O [cytosol] + Choline [extracellular space] → ADP [cytosol] + Choline [cytosol] + H+ [cytosol] + Phosphate [cytosol]. Choline transport via ABC system, encoded by WP_019996329.1 and WP_019996785.1 and WP_019996786.1 and WP_019996787.1.
- ATP [cytosol] + H2O [cytosol] + Choline sulfate [extracellular space] → ADP [cytosol] + H+ [cytosol] + Phosphate [cytosol] + Choline sulfate [cytosol]. Choline sulfate transport in via ABC system, no gene assigned.
- Citrate [extracellular space] + H+ [extracellular space] + Nickel [extracellular space] → Citrate [cytosol] + H+ [cytosol] + Nickel [cytosol]. Citrate transport in via Ni complex, no gene assigned.
- Calcium [extracellular space] + Citrate [extracellular space] + H+ [extracellular space] → Calcium [cytosol] + Citrate [cytosol] + H+ [cytosol]. Citrate transport in via Ca complex, encoded by WP_019994809.1.
- CoA [extracellular space] ⇌ CoA [cytosol]. COAt, no gene assigned.
- Co2+ [cytosol] ⇌ Co2+ [extracellular space]. Cobalt (Co+2) transport via diffusion (extracellular to cytoplasm), encoded by WP_026358684.1.
- H+ [extracellular space] + Chromate [cytosol] → H+ [cytosol] + Chromate [extracellular space]. Chromate transport out via proton antiport, no gene assigned.
- ATP [cytosol] + Cu2+ [cytosol] + H2O [cytosol] → ADP [cytosol] + H+ [cytosol] + Phosphate [cytosol] + Cu2+ [extracellular space]. Copper export via ATPase (EC 3.6.3.4), encoded by WP_019995497.1 or WP_019995538.1.
- Dodecanoate (n-C12:0) [periplasm] + H+ [periplasm] → Dodecanoate (n-C12:0) [cytosol] + H+ [cytosol]. Dodecanoate transport via proton symport, encoded by WP_019994533.1.
- 1-deoxy-D-xylulose [extracellular space] ⇌ 1-deoxy-D-xylulose [periplasm]. 1-deoxy-d-xyluose transport, no gene assigned.
- ATP [cytosol] + H2O [cytosol] + Ethanesulfonate [extracellular space] → ADP [cytosol] + H+ [cytosol] + Phosphate [cytosol] + Ethanesulfonate [cytosol]. Ethanesulfonate transport via ABC system, no gene assigned.
- ATP [cytosol] + H2O [cytosol] + Fe2+ [extracellular space] → ADP [cytosol] + Fe2+ [cytosol] + H+ [cytosol] + Phosphate [cytosol]. Iron (II) transport via ABC system, encoded by WP_019994901.1 or (WP_019997873.1 and WP_081630956.1).
- ATP [cytosol] + H2O [cytosol] + Fe3+ [extracellular space] → ADP [cytosol] + Fe3+ [cytosol] + H+ [cytosol] + Phosphate [cytosol]. Iron (III) transport via ABC system (EC 3.6.3.30), encoded by (WP_019997873.1 and WP_081630956.1) or (WP_019997443.1 and WP_019997445.1 and WP_019997653.1).
- H+ [extracellular space] + Folate [extracellular space] ⇌ H+ [cytosol] + Folate [cytosol]. Folate transport via proton simport, no gene assigned.
- ATP [cytosol] + H2O [cytosol] + D-Galactose [extracellular space] → ADP [cytosol] + D-Galactose [cytosol] + H+ [cytosol] + Phosphate [cytosol]. D-galactose transport via ABC system (EC 3.6.3.17), encoded by WP_019997574.1 and WP_019997680.1 and WP_026358676.1.
- D-Galactonate [extracellular space] + H+ [extracellular space] ⇌ D-Galactonate [cytosol] + H+ [cytosol]. D-galactonate transport via proton symport, reversible, no gene assigned.
- H+ [extracellular space] + D Galactarate [extracellular space] → H+ [cytosol] + D Galactarate [cytosol]. Galactarate transport in via proton symport, no gene assigned.
- ATP [cytosol] + H2O [cytosol] + D-Glucose [extracellular space] → ADP [cytosol] + D-Glucose [cytosol] + H+ [cytosol] + Phosphate [cytosol]. D-glucose transport via ABC system (EC 3.6.3.17), encoded by WP_019997636.1 and WP_019998331.1 and WP_019998332.1.
- H+ [extracellular space] + D Gluconate [extracellular space] → H+ [cytosol] + D Gluconate [cytosol]. D gluconate transport via proton symport, encoded by WP_019994621.1.
- D-Gluconate [extracellular space] + H+ [extracellular space] ⇌ D-Gluconate [cytosol] + H+ [cytosol]. D-gluconate transport via proton symport, reversible, encoded by WP_019994621.1.
- ATP [cytosol] + H2O [cytosol] + L-Glutamine [extracellular space] → ADP [cytosol] + L-Glutamine [cytosol] + H+ [cytosol] + Phosphate [cytosol]. L-glutamine transport via ABC system (EC 3.6.3.21), encoded by (WP_019995607.1 and WP_019997341.1 and WP_019997343.1) or (WP_019997945.1 and WP_019997946.1 and WP_026358730.1).
- ATP [cytosol] + H2O [cytosol] + L-Glutamate [extracellular space] → ADP [cytosol] + L-Glutamate [cytosol] + H+ [cytosol] + Phosphate [cytosol]. L-glutamate transport via ABC system (EC 3.6.3.21), encoded by WP_019994425.1 and WP_019997341.1.
- L-Glutamate [extracellular space] + H+ [extracellular space] ⇌ L-Glutamate [cytosol] + H+ [cytosol]. L glutamate transport via proton symport  reversible, encoded by WP_019995893.1.
- L-Glutamate [extracellular space] + Sodium [extracellular space] → L-Glutamate [cytosol] + Sodium [cytosol]. Na+/glutamate symport, encoded by WP_019995893.1.
- ATP [cytosol] + H2O [cytosol] + Glycine [periplasm] → ADP [cytosol] + Glycine [cytosol] + H+ [cytosol] + Phosphate [cytosol]. Glycine transport via ABC system, encoded by (WP_019995111.1 and WP_019995112.1 and WP_019995113.1 and WP_019995114.1) or (WP_019994469.1 and WP_019994472.1 and WP_019994477.1 and WP_019998496.1 and WP_019998497.1).
- ATP [cytosol] + H2O [cytosol] + Glycine betaine [extracellular space] → ADP [cytosol] + Glycine betaine [cytosol] + H+ [cytosol] + Phosphate [cytosol]. Glycine betaine transport via ABC system, encoded by (WP_019998112.1 and WP_019998113.1 and WP_019998114.1) or (WP_019996329.1 and WP_019996785.1 and WP_019996786.1 and WP_019996787.1).
- Glycine betaine [extracellular space] + H+ [extracellular space] ⇌ Glycine betaine [cytosol] + H+ [cytosol]. Glycine betaine transport via proton symport, reversible, no gene assigned.
- ATP [cytosol] + H2O [cytosol] + Glycerol 3-phosphate [extracellular space] → ADP [cytosol] + Glycerol 3-phosphate [cytosol] + H+ [cytosol] + Phosphate [cytosol]. Sn-Glycerol 3-phosphate transport via ABC system (EC 3.6.3.20), encoded by (WP_019995583.1 and WP_019995587.1 and WP_019998289.1) or (WP_019994434.1 and WP_019996815.1 and WP_019996816.1 and WP_019996817.1).
- ATP [cytosol] + H2O [cytosol] + Hexanesulfonate [extracellular space] → ADP [cytosol] + H+ [cytosol] + Phosphate [cytosol] + Hexanesulfonate [cytosol]. Hexanesulfonate transport via ABC system, no gene assigned.
- Hg2+ [extracellular space] ⇌ Hg2+ [cytosol]. Mercury transport, no gene assigned.
- H+ [extracellular space] + 4-Hydroxyphenylacetate [extracellular space] ⇌ H+ [cytosol] + 4-Hydroxyphenylacetate [cytosol]. Ydroxyphenylacetate transport in via proton symporter, encoded by WP_019998673.1.
- ATP [cytosol] + H2O [cytosol] + L-Isoleucine [extracellular space] → ADP [cytosol] + H+ [cytosol] + L-Isoleucine [cytosol] + Phosphate [cytosol]. L-isoleucine transport via ABC system, encoded by WP_019997502.1 and WP_019998382.1 and WP_019998427.1 and WP_019998495.1 and WP_019998978.1.
- H+ [extracellular space] + Myo-Inositol [extracellular space] ⇌ H+ [cytosol] + Myo-Inositol [cytosol]. Inositol transport in via proton symport, no gene assigned.
- ATP [cytosol] + H2O [cytosol] + Isethionate [extracellular space] → ADP [cytosol] + H+ [cytosol] + Phosphate [cytosol] + Isethionate [cytosol]. Isethionate transport via ABC system, no gene assigned.
- ATP [cytosol] + H2O [cytosol] + Potassium [extracellular space] → ADP [cytosol] + H+ [cytosol] + Potassium [cytosol] + Phosphate [cytosol]. Potassium ABC transporter (EC 3.6.3.12), encoded by WP_019996076.1 and WP_019996077.1 and WP_019996078.1.
- ATP [cytosol] + H2O [cytosol] + Lactose [extracellular space] → ADP [cytosol] + H+ [cytosol] + Lactose [cytosol] + Phosphate [cytosol]. Lactose transport via ABC system (import), encoded by (WP_019994437.1 and WP_019994438.1 and WP_081630899.1) or (WP_019997786.1 and WP_019997787.1 and WP_026358703.1).
- ATP [cytosol] + H2O [cytosol] + L-Leucine [extracellular space] → ADP [cytosol] + H+ [cytosol] + L-Leucine [cytosol] + Phosphate [cytosol]. L-leucine transport via ABC system, encoded by (WP_019995698.1 and WP_019995699.1 and WP_019995700.1 and WP_019998381.1 and WP_019998974.1) or (WP_019997502.1 and WP_019998382.1 and WP_019998427.1 and WP_019998495.1 and WP_019998978.1).
- L-Lysine [cytosol] + H+ [extracellular space] → H+ [cytosol] + L-Lysine [extracellular space]. L lysine transport out via proton antiport reversible, encoded by WP_019994828.1.
- ATP [cytosol] + H2O [cytosol] + Maltose [extracellular space] → ADP [cytosol] + H+ [cytosol] + Maltose [cytosol] + Phosphate [cytosol]. Maltose transport via ABC system (EC 3.6.3.19), encoded by WP_019997636.1 and WP_019998331.1 and WP_019998332.1.
- ATP [cytosol] + H2O [cytosol] + Maltoheptaose [extracellular space] → ADP [cytosol] + H+ [cytosol] + Maltoheptaose [cytosol] + Phosphate [cytosol]. MALTHPabc, encoded by WP_019997636.1 and WP_019998331.1 and WP_019998332.1.
- H+ [extracellular space] + D-Mannose 1-phosphate [extracellular space] ⇌ H+ [cytosol] + D-Mannose 1-phosphate [cytosol]. MAN1P transport inout via proton symport, no gene assigned.
- ATP [cytosol] + H2O [cytosol] + L-Methionine [extracellular space] → ADP [cytosol] + H+ [cytosol] + L-Methionine [cytosol] + Phosphate [cytosol]. L-methionine transport via ABC system, encoded by WP_019997903.1 and WP_019997904.1 and WP_019997905.1.
- Magnesium [extracellular space] → Magnesium [cytosol]. Magnesium transport in/out via permease (no H+), encoded by WP_019997696.1 or WP_026358684.1.
- ATP [cytosol] + H2O [cytosol] + Mn2+ [extracellular space] → ADP [cytosol] + H+ [cytosol] + Mn2+ [cytosol] + Phosphate [cytosol]. Manganese transport via ABC system (EC 3.6.3.35), encoded by WP_040408658.1.
- H+ [extracellular space] + Mn2+ [extracellular space] → H+ [cytosol] + Mn2+ [cytosol]. Manganese transport in via proton symport, encoded by WP_019994736.1.
- Sodium [cytosol] + 2 H+ [extracellular space] → 2 H+ [cytosol] + Sodium [extracellular space]. Sodium proton antiporter (H:NA is 2), encoded by WP_019994696.1.
- H+ [periplasm] + Undecaprenyl diphosphate galactose-rhamnose-mannose-abequose-acetyl [cytosol] → H+ [cytosol] + Undecaprenyl diphosphate galactose-rhamnose-mannose-abequose-acetyl [periplasm]. O-antigen unit (O5) translocase, no gene assigned.
- Undecaprenyl diphosphate galactose-rhamnose-mannose-abequose-acetyl [periplasm] → Undecaprenyl diphosphate galactose-rhamnose-mannose-abequose-acetyl [extracellular space]. O-antigen unit (O5) translocase, no gene assigned.
- Phthiocerol dimycocerosate A (Mtb) [cytosol] → Phthiocerol dimycocerosate A (Mtb) [extracellular space]. Pdima translocase, no gene assigned.
- ATP [cytosol] + H2O [cytosol] + Phosphate [extracellular space] → ADP [cytosol] + H+ [cytosol] + 2 Phosphate [cytosol]. Phosphate transport via ABC system (EC 3.6.3.27), encoded by WP_019998204.1.
- 3 Sodium [extracellular space] + Phosphate [extracellular space] → 3 Sodium [cytosol] + Phosphate [cytosol]. Phosphate transport in/out via three Na+ symporter, encoded by WP_019996814.1.
- ATP [cytosol] + H2O [cytosol] + L-Proline [extracellular space] → ADP [cytosol] + H+ [cytosol] + Phosphate [cytosol] + L-Proline [cytosol]. L-proline transport via ABC system, encoded by WP_019998112.1 and WP_019998113.1 and WP_019998114.1.
- ATP [cytosol] + H2O [cytosol] + Putrescine [extracellular space] → ADP [cytosol] + H+ [cytosol] + Phosphate [cytosol] + Putrescine [cytosol]. Putrescine transport via ABC system (EC 3.6.3.31), encoded by WP_019998317.1 and WP_019998318.1 and WP_019998319.1 and WP_019998320.1.
- Putrescine [cytosol] + Agmatine [periplasm] ⇌ Agmatine [cytosol] + Putrescine [periplasm]. Agmatine/putrescine antiporter (periplasm), no gene assigned.
- ATP [cytosol] + H2O [cytosol] + D-Ribose [extracellular space] → ADP [cytosol] + H+ [cytosol] + Phosphate [cytosol] + D-Ribose [cytosol]. D-ribose transport via ABC system (EC 3.6.3.17), encoded by (WP_019997636.1 and WP_019998331.1 and WP_019998332.1) or (WP_019995881.1 and WP_019995882.1 and WP_019995883.1 and WP_019995884.1).
- ATP [cytosol] + H2O [cytosol] + L-Serine [periplasm] → ADP [cytosol] + H+ [cytosol] + Phosphate [cytosol] + L-Serine [cytosol]. L-serine transport via ABC system (periplasm), encoded by WP_019994469.1 and WP_019994472.1 and WP_019994477.1 and WP_019998496.1 and WP_019998497.1.
- H+ [extracellular space] + Shikimate [extracellular space] ⇌ H+ [cytosol] + Shikimate [cytosol]. SKMt2, encoded by WP_019996060.1.
- H+ [extracellular space] + Sulfate [extracellular space] → H+ [cytosol] + Sulfate [cytosol]. Sulfate transport in via proton symport, encoded by WP_019996573.1.
- Sulfur [extracellular space] ⇌ Sulfur [cytosol]. Sulfur diffusion, spontaneous (no gene).
- ATP [cytosol] + H2O [cytosol] + Sulfoacetate [extracellular space] → ADP [cytosol] + H+ [cytosol] + Phosphate [cytosol] + Sulfoacetate [cytosol]. Sulfoacetate transport via ABC system, no gene assigned.
- ATP [cytosol] + H2O [cytosol] + Sulfate [extracellular space] → ADP [cytosol] + H+ [cytosol] + Phosphate [cytosol] + Sulfate [cytosol]. Sulfate transport via ABC system (EC 3.6.3.25), encoded by WP_019995743.1 and WP_026358413.1 and WP_026358414.1 and WP_026358817.1.
- Succinate [cytosol] + L-tartrate [extracellular space] ⇌ L-tartrate [cytosol] + Succinate [extracellular space]. Tartrate/succinate antiporter, encoded by WP_019997962.1.
- ATP [cytosol] + H2O [cytosol] + Thiamin [extracellular space] → ADP [cytosol] + H+ [cytosol] + Phosphate [cytosol] + Thiamin [cytosol]. Thiamine transport via ABC system, encoded by WP_019997992.1 and WP_019997994.1 and WP_019997995.1.
- ATP [cytosol] + H2O [cytosol] + Trehalose [extracellular space] → ADP [cytosol] + H+ [cytosol] + Phosphate [cytosol] + Trehalose [cytosol]. Trehalose  transport via ABC system, encoded by WP_019997636.1 and WP_019998331.1 and WP_019998332.1.
- ATP [cytosol] + H2O [cytosol] + Thiosulfate [extracellular space] → ADP [cytosol] + H+ [cytosol] + Phosphate [cytosol] + Thiosulfate [cytosol]. Thiosulfate transport via ABC system (EC 3.6.3.25), encoded by (WP_019995743.1 and WP_026358413.1 and WP_026358414.1 and WP_026358817.1) or (WP_019995743.1 and WP_026358414.1 and WP_026358817.1 and WP_040408845.1).
- H+ [periplasm] + Tetradecanoate (n-C14:0) [periplasm] → H+ [cytosol] + Tetradecanoate (n-C14:0) [cytosol]. Tetradecanoate transport via proton symport, encoded by WP_019994533.1.
- H+ [extracellular space] + Uracil [extracellular space] → H+ [cytosol] + Uracil [cytosol]. Uracil transport in via proton symport, encoded by WP_019997539.1.
- H+ [extracellular space] + Urate [extracellular space] ⇌ H+ [cytosol] + Urate [cytosol]. Urate permease, encoded by WP_019998071.1.
- ATP [cytosol] + H2O [cytosol] + L-Valine [extracellular space] → ADP [cytosol] + H+ [cytosol] + Phosphate [cytosol] + L-Valine [cytosol]. L-valine transport via ABC system, encoded by WP_019997502.1 and WP_019998382.1 and WP_019998427.1 and WP_019998495.1 and WP_019998978.1.
- H+ [extracellular space] + Xanthine [extracellular space] → H+ [cytosol] + Xanthine [cytosol]. Xanthine transport in via proton symport, encoded by WP_019998071.1.
- ATP [cytosol] + H2O [cytosol] + D-Xylose [extracellular space] → ADP [cytosol] + H+ [cytosol] + Phosphate [cytosol] + D-Xylose [cytosol]. D-xylose transport via ABC system, encoded by (WP_019997108.1 and WP_019997110.1 and WP_026358609.1) or (WP_019997134.1 and WP_019997606.1 and WP_019998277.1) or (WP_019997636.1 and WP_019998331.1 and WP_019998332.1).
- ATP [cytosol] + H2O [cytosol] + Zinc [extracellular space] → ADP [cytosol] + H+ [cytosol] + Phosphate [cytosol] + Zinc [cytosol]. Zinc transport via ABC system (EC 3.6.3.5), encoded by WP_040408658.1.

Genes: WP_019997502.1, WP_019998382.1, WP_019998427.1, WP_019998495.1, WP_019998978.1, WP_026358696.1, WP_019996609.1, WP_019997716.1, WP_019998152.1, WP_019998153.1, WP_019998154.1, WP_019997475.1, WP_019995893.1, WP_019995439.1, WP_019996329.1, WP_019996785.1, WP_019996786.1, WP_019996787.1, WP_019994809.1, WP_026358684.1, WP_019995497.1, WP_019995538.1, WP_019994533.1, WP_019994901.1, WP_019997873.1, WP_081630956.1, WP_019997443.1, WP_019997445.1, WP_019997653.1, WP_019997574.1, WP_019997680.1, WP_026358676.1, WP_019997636.1, WP_019998331.1, WP_019998332.1, WP_019994621.1, WP_019995607.1, WP_019997341.1, WP_019997343.1, WP_019997945.1, WP_019997946.1, WP_026358730.1, WP_019994425.1, WP_019995111.1, WP_019995112.1, WP_019995113.1, WP_019995114.1, WP_019994469.1, WP_019994472.1, WP_019994477.1, WP_019998496.1, WP_019998497.1, WP_019998112.1, WP_019998113.1, WP_019998114.1, WP_019995583.1, WP_019995587.1, WP_019998289.1, WP_019994434.1, WP_019996815.1, WP_019996816.1, WP_019996817.1, WP_019998673.1, WP_019996076.1, WP_019996077.1, WP_019996078.1, WP_019994437.1, WP_019994438.1, WP_081630899.1, WP_019997786.1, WP_019997787.1, WP_026358703.1, WP_019995698.1, WP_019995699.1, WP_019995700.1, WP_019998381.1, WP_019998974.1, WP_019994828.1, WP_019997903.1, WP_019997904.1, WP_019997905.1, WP_019997696.1, WP_040408658.1, WP_019994736.1, WP_019994696.1, WP_019998204.1, WP_019996814.1, WP_019998317.1, WP_019998318.1, WP_019998319.1, WP_019998320.1, WP_019995881.1, WP_019995882.1, WP_019995883.1, WP_019995884.1, WP_019996060.1, WP_019996573.1, WP_019995743.1, WP_026358413.1, WP_026358414.1, WP_026358817.1, WP_019997962.1, WP_019997992.1, WP_019997994.1, WP_019997995.1, WP_040408845.1, WP_019997539.1, WP_019998071.1, WP_019997108.1, WP_019997110.1, WP_026358609.1, WP_019997134.1, WP_019997606.1, WP_019998277.1